AGORA2 Enterococcus faecalis ERV37: Phenylalanine metabolism
Organism: Enterococcus faecalis ERV37
13 reactions and 15 genes.

1. 3-deoxy-D-arabino-heptulosonate 7-phosphate synthetase (DDPA), EC 4.1.2.15
   D-Erythrose 4-phosphate + H2O + Phosphoenolpyruvate -> 2-Dehydro-3-deoxy-D-arabino-heptonate 7-phosphate + phosphate  (cytosol)
   Genes: HMPREF1333_RS18460 and unknown genes

2. 3-dehydroquinate synthase (DHQS), EC 4.2.3.4
   2-Dehydro-3-deoxy-D-arabino-heptonate 7-phosphate -> 3-Dehydroquinate + phosphate  (cytosol)
   Genes: WP_002417202.1 or HMPREF1333_RS18465

3. 3-dehydroquinate dehydratase, irreversible (DHQTi), EC 4.2.1.10
   3-Dehydroquinate -> 3-Dehydroshikimate + H2O  (cytosol)
   Genes: HMPREF1333_RS19260

4. shikimate dehydrogenase (SHK3Dr), EC 1.1.1.25
   3-Dehydroshikimate + H+ + NADPH <-> NADP+ + Shikimate  (cytosol)
   Genes: HMPREF1333_RS18455 or WP_002369402.1

5. shikimate kinase (SHKK), EC 2.7.1.71
   ATP + Shikimate -> ADP + H+ + Shikimate 5-phosphate  (cytosol)
   Genes: 1134790.3.2795_1.peg

6. 3-phosphoshikimate 1-carboxyvinyltransferase (PSCVT), EC 2.5.1.19
   Phosphoenolpyruvate + Shikimate 5-phosphate <-> 5-O-(1-Carboxyvinyl)-3-phosphoshikimate + phosphate  (cytosol)
   Genes: 1134790.3.2794.peg

7. chorismate synthase (CHORS), EC 4.2.3.5
   5-O-(1-Carboxyvinyl)-3-phosphoshikimate -> chorismate + phosphate  (cytosol)
   Genes: 1134790.3.2792.peg

8. chorismate mutase (CHORM), EC 5.4.99.5
   chorismate -> Prephenate  (cytosol)
   Genes: 1134790.3.1035_10.peg or 1134790.3.2578_10.peg

9. L-arogenate:2-oxoglutarate aminotransferase (LARGNAT), EC 2.6.1.57
   L-Arogenate + Oxaloacetate <-> L-aspartate + Prephenate  (cytosol)
   Genes: 1134790.3.1617_21.peg or 1134790.3.621_21.peg

10. prephenate dehydratase (PPNDH), EC 4.2.1.51
   H+ + Prephenate -> CO2 + H2O + keto-phenylpyruvate  (cytosol)
   Genes: 1134790.3.2796_13.peg

11. Phenylalanine Transaminase (PHETA1), EC 2.6.1.1, 2.6.1.42, 2.6.1.5, 2.6.1.57, 2.6.1.58, 2.6.1.9
   2-Oxoglutarate + L-phenylalanine <-> L-glutamate + keto-phenylpyruvate  (cytosol)
   Genes: 1134790.3.1617_21.peg or 1134790.3.621_21.peg

12. Phenylpyruvate decarboxylase (PHPDC)
   H+ + keto-phenylpyruvate -> CO2 + phenylacetaldehyde  (cytosol)
   Genes: WP_002355939.1

13. phenylacrylic acid decarboxylase (PADCL)
   trans-4-coumarate + H+ <-> 4-Vinylphenol + CO2  (cytosol)
   Genes: WP_002355939.1

Genes: 1134790.3.1035_10.peg, 1134790.3.2578_10.peg, 1134790.3.2792.peg, HMPREF1333_RS18460, WP_002417202.1, HMPREF1333_RS18465, HMPREF1333_RS19260, 1134790.3.1617_21.peg, 1134790.3.621_21.peg, WP_002355939.1, 1134790.3.2796_13.peg, 1134790.3.2794.peg, HMPREF1333_RS18455, WP_002369402.1, 1134790.3.2795_1.peg